# Metabolic pathways - Fusobacterium necrophorum subsp. funduliforme (part 2 of 4)
KEGG pathway fnf01100
Organism: Fusobacterium necrophorum subsp. funduliforme (Prokaryotes > Bacteria > Fusobacteriota > Fusobacterium)
Genes are placed on KEGG's reference pathway by orthology. The organism may not use every step.

Phosphatidylethanolamine (PE) biosynthesis, PA => PS => PE (module M00093, complete in this genome)
Step 2: CDP-diacylglycerol <=> Phosphatidylserine. CDP-diacylglycerol + L-Serine <=> CMP + Phosphatidylserine (R01800, EC 2.7.8.8). Catalysed by CDP-diacylglycerol---serine O-phosphatidyltransferase: pssA (BSQ88_05880).
Step 3: Phosphatidylserine <=> Phosphatidylethanolamine. Phosphatidylserine <=> Phosphatidylethanolamine + CO2 (R02055, EC 4.1.1.65). Catalysed by phosphatidylserine decarboxylase: BSQ88_01960.

Phosphate acetyltransferase-acetate kinase pathway, acetyl-CoA => acetate (module M00579, complete in this genome)
Step 1: Acetyl-CoA <=> Acetyl phosphate. Acetyl-CoA + Orthophosphate <=> CoA + Acetyl phosphate (R00230, EC 2.3.1.8). Catalysed by phosphate acetyltransferase: pta (BSQ88_08040).
Step 2: Acetyl phosphate <=> Acetate. ATP + Acetate <=> ADP + Acetyl phosphate (R00315, EC 2.7.2.1). Catalysed by acetate kinase: BSQ88_08035.

Cobalamin biosynthesis, anaerobic, uroporphyrinogen III => sirohydrochlorin => cobyrinate a,c-diamide (module M00924, partly present)
Step 1: Uroporphyrinogen III <=> Precorrin 2. 2 S-Adenosyl-L-methionine + Uroporphyrinogen III <=> 2 S-Adenosyl-L-homocysteine + Precorrin 2 (R03194, EC 2.1.1.107). Catalysed by uroporphyrinogen III methyltransferase / synthase: cobA (BSQ88_08265).
Step 2: Precorrin 2 <=> Sirohydrochlorin. Reaction R03947. No gene is listed for this step.
Step 3: Sirohydrochlorin <=> Cobalt-sirohydrochlorin. Sirohydrochlorin + Cobalt ion <=> Cobalt-sirohydrochlorin + 2 H+ (R05807, EC 4.99.1.3). Catalysed by sirohydrochlorin cobaltochelatase: BSQ88_07080.
Step 4: Cobalt-sirohydrochlorin <=> Cobalt-factor III. Cobalt-sirohydrochlorin + S-Adenosyl-L-methionine <=> Cobalt-factor III + S-Adenosyl-L-homocysteine (R05808, EC 2.1.1.151). Catalysed by precorrin-2/cobalt-factor-2 C20-methyltransferase: cobI (BSQ88_01165).
Step 5: Cobalt-factor III <=> Cobalt-precorrin 4. S-Adenosyl-L-methionine + Cobalt-factor III + Reduced acceptor <=> S-Adenosyl-L-homocysteine + Cobalt-precorrin 4 + Acceptor (R11580, EC 2.1.1.272). Catalysed by precorrin-3B C17-methyltransferase / cobalt-factor III methyltransferase: cobJ (BSQ88_01190).
Step 6: Cobalt-precorrin 4 <=> Cobalt-precorrin 5A. Cobalt-precorrin 4 + S-Adenosyl-L-methionine <=> Cobalt-precorrin 5A + S-Adenosyl-L-homocysteine (R05810, EC 2.1.1.271). Catalysed by precorrin-4/cobalt-precorrin-4 C11-methyltransferase: cobM (BSQ88_01170).
Step 7: Cobalt-precorrin 5A <=> Cobalt-precorrin 5B. Cobalt-precorrin 5A + H2O <=> Cobalt-precorrin 5B + Acetaldehyde (R07772, EC 3.7.1.12). Catalysed by cobalt-precorrin 5A hydrolase: cbiG (BSQ88_01185).
Step 8: Cobalt-precorrin 5B <=> Cobalt-precorrin 6. Cobalt-precorrin 5B + S-Adenosyl-L-methionine <=> Cobalt-precorrin 6 + S-Adenosyl-L-homocysteine (R07773, EC 2.1.1.195). Catalysed by cobalt-precorrin-5B (C1)-methyltransferase: cbiD (BSQ88_01145).
Step 9: Cobalt-precorrin 6 <=> Cobalt-dihydro-precorrin 6. Cobalt-precorrin 6 + NADH + H+ <=> Cobalt-dihydro-precorrin 6 + NAD+ (R05812, EC 1.3.1.106). Catalysed by precorrin-6A/cobalt-precorrin-6A reductase: cobK (BSQ88_01195).
Step 10: Cobalt-dihydro-precorrin 6 <=> Cobalt-precorrin 7. Cobalt-dihydro-precorrin 6 + S-Adenosyl-L-methionine <=> Cobalt-precorrin 7 + S-Adenosyl-L-homocysteine + CO2 (R07774, EC 2.1.1.196). Catalysed by cobalt-precorrin-6B (C15)-methyltransferase: cbiT (BSQ88_01155).
Step 11: Cobalt-precorrin 7 <=> Cobalt-precorrin 8. Cobalt-precorrin 7 + S-Adenosyl-L-methionine <=> Cobalt-precorrin 8 + S-Adenosyl-L-homocysteine (R07775, EC 2.1.1.289). Catalysed by cobalt-precorrin-7 (C5)-methyltransferase: cbiE (BSQ88_01150).
Step 12: Cobalt-precorrin 8 <=> Cobyrinate (R05814, EC 5.4.99.60). Catalysed by precorrin-8X/cobalt-precorrin-8 methylmutase: cbiC (BSQ88_01140).
Step 13: Cobyrinate <=> Cob(II)yrinate a,c diamide. Cobyrinate + 2 L-Glutamine + 2 ATP + 2 H2O <=> Cob(II)yrinate a,c diamide + 2 L-Glutamate + 2 ADP + 2 Orthophosphate (R05815, EC 6.3.5.11). Catalysed by cobyrinic acid a,c-diamide synthase: BSQ88_01130.

Tetrahydrofolate biosynthesis, GTP => THF (module M00126, partly present)
Step 1: GTP <=> Formamidopyrimidine nucleoside triphosphate. Reaction R00428 (folE), as in step 1 of module M00988.
Step 2: Formamidopyrimidine nucleoside triphosphate <=> 2,5-Diaminopyrimidine nucleoside triphosphate. Reaction R05046 (folE), as in step 2 of module M00988.
Step 3: 2,5-Diaminopyrimidine nucleoside triphosphate <=> 2,5-Diamino-6-(5'-triphosphoryl-3',4'-trihydroxy-2'-oxopentyl)-amino-4-oxopyrimidine. Reaction R05048 (folE), as in step 3 of module M00988.
Step 4: 2,5-Diamino-6-(5'-triphosphoryl-3',4'-trihydroxy-2'-oxopentyl)-amino-4-oxopyrimidine <=> 7,8-Dihydroneopterin 3'-triphosphate. Reaction R04639 (folE), as in step 4 of module M00988.
Step 5: 7,8-Dihydroneopterin 3'-triphosphate <=> Dihydroneopterin phosphate. Reaction R04638. No gene is listed for this step.
Step 6: Dihydroneopterin phosphate <=> 7,8-Dihydroneopterin. Reaction R04621. No gene is listed for this step.
Step 7: 7,8-Dihydroneopterin <=> 6-(Hydroxymethyl)-7,8-dihydropterin. 7,8-Dihydroneopterin <=> Glycolaldehyde + 6-(Hydroxymethyl)-7,8-dihydropterin (R03504, EC 4.1.2.25). Catalysed by dihydroneopterin aldolase / 2-amino-4-hydroxy-6-hydroxymethyldihydropteridine diphosphokinase: folK (BSQ88_06675).
Step 8: 6-(Hydroxymethyl)-7,8-dihydropterin <=> 6-Hydroxymethyl-7,8-dihydropterin diphosphate. ATP + 6-(Hydroxymethyl)-7,8-dihydropterin <=> AMP + 6-Hydroxymethyl-7,8-dihydropterin diphosphate (R03503, EC 2.7.6.3). Catalysed by dihydroneopterin aldolase / 2-amino-4-hydroxy-6-hydroxymethyldihydropteridine diphosphokinase: folK.
Step 9: From the product of step 7: 6-(Hydroxymethyl)-7,8-dihydropterin <=> Dihydropteroate. 6-(Hydroxymethyl)-7,8-dihydropterin + 4-Aminobenzoate <=> Dihydropteroate + H2O (R03066, EC 2.5.1.15). Catalysed by dihydropteroate synthase: folP (BSQ88_06670).
Step 10: From the product of step 8: 6-Hydroxymethyl-7,8-dihydropterin diphosphate <=> Dihydropteroate. 6-Hydroxymethyl-7,8-dihydropterin diphosphate + 4-Aminobenzoate <=> Diphosphate + Dihydropteroate (R03067, EC 2.5.1.15). Catalysed by dihydropteroate synthase: folP.
Step 11: Dihydropteroate <=> Dihydrofolate. ATP + Dihydropteroate + L-Glutamate <=> ADP + Orthophosphate + Dihydrofolate (R02237, EC 6.3.2.12, 6.3.2.17). Catalysed by dihydrofolate synthase / folylpolyglutamate synthase: BSQ88_09460.
Step 12: Dihydrofolate <=> Tetrahydrofolate. Tetrahydrofolate + NAD+ <=> Dihydrofolate + NADH + H+ (R00936, EC 1.5.1.3). Catalysed by dihydrofolate reductase: BSQ88_09770. Alternatively: Tetrahydrofolate + NADP+ <=> Dihydrofolate + NADPH + H+ (R00939, EC 1.5.1.3). Catalysed by dihydrofolate reductase: BSQ88_09770.

De novo purine biosynthesis, PRPP + glutamine => IMP (module M00048, partly present)
Step 1: 5-Phospho-alpha-D-ribose 1-diphosphate + L-Glutamine <=> 5-Phosphoribosylamine. 5-Phosphoribosylamine + Diphosphate + L-Glutamate <=> L-Glutamine + 5-Phospho-alpha-D-ribose 1-diphosphate + H2O (R01072, EC 2.4.2.14). Catalysed by amidophosphoribosyltransferase: BSQ88_05120.
Step 2: 5-Phosphoribosylamine <=> 5'-Phosphoribosylglycinamide. ATP + 5-Phosphoribosylamine + Glycine <=> ADP + Orthophosphate + 5'-Phosphoribosylglycinamide (R04144, EC 6.3.4.13). Catalysed by phosphoribosylamine---glycine ligase: purD (BSQ88_05100).
Step 3: 5'-Phosphoribosylglycinamide <=> 5'-Phosphoribosyl-N-formylglycinamide. 10-Formyltetrahydrofolate + 5'-Phosphoribosylglycinamide <=> Tetrahydrofolate + 5'-Phosphoribosyl-N-formylglycinamide (R04325, EC 2.1.2.2). Catalysed by phosphoribosylglycinamide formyltransferase 1: BSQ88_05110.
Step 4: 5'-Phosphoribosyl-N-formylglycinamide <=> 2-(Formamido)-N1-(5'-phosphoribosyl)acetamidine. ATP + 5'-Phosphoribosyl-N-formylglycinamide + L-Glutamine + H2O <=> ADP + Orthophosphate + 2-(Formamido)-N1-(5'-phosphoribosyl)acetamidine + L-Glutamate (R04463, EC 6.3.5.3). Catalysed by phosphoribosylformylglycinamidine synthase: BSQ88_05135.
Step 5: 2-(Formamido)-N1-(5'-phosphoribosyl)acetamidine <=> Aminoimidazole ribotide. ATP + 2-(Formamido)-N1-(5'-phosphoribosyl)acetamidine <=> ADP + Orthophosphate + Aminoimidazole ribotide (R04208, EC 6.3.3.1). Catalysed by phosphoribosylformylglycinamidine cyclo-ligase: BSQ88_05115.
Step 6: Aminoimidazole ribotide <=> 5-Carboxyamino-1-(5-phospho-D-ribosyl)imidazole. Reaction R07404. No gene is listed for this step.
Step 7: 5-Carboxyamino-1-(5-phospho-D-ribosyl)imidazole <=> 1-(5-Phospho-D-ribosyl)-5-amino-4-imidazolecarboxylate (R07405, EC 5.4.99.18). Catalysed by 5-(carboxyamino)imidazole ribonucleotide mutase: purE (BSQ88_05130).
Step 8: 1-(5-Phospho-D-ribosyl)-5-amino-4-imidazolecarboxylate <=> 1-(5'-Phosphoribosyl)-5-amino-4-(N-succinocarboxamide)-imidazole. ATP + 1-(5-Phospho-D-ribosyl)-5-amino-4-imidazolecarboxylate + L-Aspartate <=> ADP + Orthophosphate + 1-(5'-Phosphoribosyl)-5-amino-4-(N-succinocarboxamide)-imidazole (R04591, EC 6.3.2.6). Catalysed by phosphoribosylaminoimidazole-succinocarboxamide synthase: BSQ88_05125.
Step 9: 1-(5'-Phosphoribosyl)-5-amino-4-(N-succinocarboxamide)-imidazole <=> 1-(5'-Phosphoribosyl)-5-amino-4-imidazolecarboxamide. 1-(5'-Phosphoribosyl)-5-amino-4-(N-succinocarboxamide)-imidazole <=> Fumarate + 1-(5'-Phosphoribosyl)-5-amino-4-imidazolecarboxamide (R04559, EC 4.3.2.2). Catalysed by adenylosuccinate lyase: BSQ88_00900, BSQ88_05360.
Step 10: 1-(5'-Phosphoribosyl)-5-amino-4-imidazolecarboxamide <=> 1-(5'-Phosphoribosyl)-5-formamido-4-imidazolecarboxamide. 10-Formyltetrahydrofolate + 1-(5'-Phosphoribosyl)-5-amino-4-imidazolecarboxamide <=> Tetrahydrofolate + 1-(5'-Phosphoribosyl)-5-formamido-4-imidazolecarboxamide (R04560, EC 2.1.2.3). Catalysed by phosphoribosylaminoimidazolecarboxamide formyltransferase / IMP cyclohydrolase: purH (BSQ88_05105).
Step 11: 1-(5'-Phosphoribosyl)-5-formamido-4-imidazolecarboxamide <=> IMP. IMP + H2O <=> 1-(5'-Phosphoribosyl)-5-formamido-4-imidazolecarboxamide (R01127, EC 3.5.4.10). Catalysed by phosphoribosylaminoimidazolecarboxamide formyltransferase / IMP cyclohydrolase: purH.

Reductive pentose phosphate cycle (Calvin cycle) (module M00165, partly present)
Step 1: CO2 + D-Ribulose 1,5-bisphosphate <=> 3-Phospho-D-glycerate. Reaction R00024. No gene is listed for this step.
Step 2: 3-Phospho-D-glycerate <=> 3-Phospho-D-glyceroyl phosphate. Reaction R01512 (pgk), as in step 7 of module M00001.
Step 3: 3-Phospho-D-glyceroyl phosphate <=> D-Glyceraldehyde 3-phosphate. Reaction R01061 (gap), as in step 6 of module M00001.
Step 4: D-Glyceraldehyde 3-phosphate <=> Glycerone phosphate. Reaction R01015 (BSQ88_01485), as in step 5 of module M00001.
Step 5: D-Glyceraldehyde 3-phosphate + Glycerone phosphate <=> D-Fructose 1,6-bisphosphate. Reaction R01068 (fba), as in step 4 of module M00001.
Step 6: D-Fructose 1,6-bisphosphate <=> D-Fructose 6-phosphate. D-Fructose 1,6-bisphosphate + H2O <=> D-Fructose 6-phosphate + Orthophosphate (R00762, EC 3.1.3.11). Catalysed by fructose-1,6-bisphosphatase II: glpX (BSQ88_06810); fructose-1,6-bisphosphatase III: BSQ88_06605.
Step 7: D-Fructose 6-phosphate + D-Glyceraldehyde 3-phosphate <=> D-Erythrose 4-phosphate + D-Xylulose 5-phosphate (R01067, EC 2.2.1.1). Catalysed by transketolase: BSQ88_09520, BSQ88_09525.
Step 8: D-Erythrose 4-phosphate + Glycerone phosphate <=> Sedoheptulose 1,7-bisphosphate. Sedoheptulose 1,7-bisphosphate <=> Glycerone phosphate + D-Erythrose 4-phosphate (R01829, EC 4.1.2.13). Catalysed by fructose-bisphosphate aldolase, class II: fba.
Step 9: From the product of step 7: D-Erythrose 4-phosphate + D-Fructose 6-phosphate <=> Sedoheptulose 7-phosphate + D-Glyceraldehyde 3-phosphate. Reaction R08575. No gene is listed for this step.
Step 10: From the product of step 8: Sedoheptulose 1,7-bisphosphate <=> Sedoheptulose 7-phosphate. Reaction R01845. No gene is listed for this step.
Step 11: Sedoheptulose 7-phosphate + D-Glyceraldehyde 3-phosphate <=> D-Ribose 5-phosphate + D-Xylulose 5-phosphate (R01641, EC 2.2.1.1). Catalysed by transketolase: BSQ88_09520, BSQ88_09525.
Step 12: D-Ribose 5-phosphate <=> D-Ribulose 5-phosphate (R01056, EC 5.3.1.6). Catalysed by ribose 5-phosphate isomerase B: rpiB (BSQ88_03820).
Step 13: From the product of step 11: D-Xylulose 5-phosphate <=> D-Ribulose 5-phosphate. D-Ribulose 5-phosphate <=> D-Xylulose 5-phosphate (R01529, EC 5.1.3.1). Catalysed by ribulose-phosphate 3-epimerase: BSQ88_07575.
Step 14: D-Ribulose 5-phosphate <=> D-Ribulose 1,5-bisphosphate. Reaction R01523. No gene is listed for this step.

Methionine biosynthesis, aspartate => homoserine => methionine (module M00017, partly present)
Step 1: L-Aspartate <=> 4-Phospho-L-aspartate. Reaction R00480 (BSQ88_03295), as in step 1 of module M00018.
Step 2: 4-Phospho-L-aspartate <=> L-Aspartate 4-semialdehyde. Reaction R02291 (BSQ88_03290), as in step 2 of module M00018.
Step 3: L-Aspartate 4-semialdehyde <=> L-Homoserine. Reaction R01773 (BSQ88_03300), as in step 3 of module M00018. Alternatively: Reaction R01775 (BSQ88_03300), as in step 3 of module M00018.
Step 4: L-Homoserine <=> O-Succinyl-L-homoserine. Succinyl-CoA + L-Homoserine <=> CoA + O-Succinyl-L-homoserine (R01777, EC 2.3.1.46). Catalysed by homoserine O-succinyltransferase/O-acetyltransferase: metA (BSQ88_01265).
Step 5: O-Succinyl-L-homoserine <=> L-Cystathionine. Reaction R03260. No gene is listed for this step.
Step 6: From the product of step 3: L-Homoserine <=> O-Phospho-L-homoserine. Reaction R01771 (BSQ88_03310), as in step 4 of module M00018.
Step 7: O-Phospho-L-homoserine <=> L-Cystathionine. Reaction R13363. No gene is listed for this step.
Step 8: L-Cystathionine <=> L-Homocysteine. L-Cystathionine + H2O <=> L-Homocysteine + Ammonia + Pyruvate (R01286, EC 4.4.1.13). Catalysed by cysteine-S-conjugate beta-lyase: BSQ88_04985, BSQ88_08490.
Step 9: L-Homocysteine <=> L-Methionine. 5-Methyltetrahydrofolate + L-Homocysteine <=> Tetrahydrofolate + L-Methionine (R00946, EC 2.1.1.13). Catalysed by 5-methyltetrahydrofolate--homocysteine methyltransferase: BSQ88_02340.

C5 isoprenoid biosynthesis, non-mevalonate pathway (module M00096, partly present)
Step 1: D-Glyceraldehyde 3-phosphate + Pyruvate <=> 1-Deoxy-D-xylulose 5-phosphate. Pyruvate + D-Glyceraldehyde 3-phosphate <=> 1-Deoxy-D-xylulose 5-phosphate + CO2 (R05636, EC 2.2.1.7). Catalysed by 1-deoxy-D-xylulose-5-phosphate synthase: BSQ88_05275, dxs (BSQ88_08730).
Step 2: 1-Deoxy-D-xylulose 5-phosphate <=> 2-C-Methyl-D-erythritol 4-phosphate. 2-C-Methyl-D-erythritol 4-phosphate + NADP+ <=> 1-Deoxy-D-xylulose 5-phosphate + NADPH + H+ (R05688, EC 1.1.1.267). Catalysed by 1-deoxy-D-xylulose-5-phosphate reductoisomerase: BSQ88_09610.
Step 3: 2-C-Methyl-D-erythritol 4-phosphate <=> 4-(Cytidine 5'-diphospho)-2-C-methyl-D-erythritol. 2-C-Methyl-D-erythritol 4-phosphate + CTP <=> 4-(Cytidine 5'-diphospho)-2-C-methyl-D-erythritol + Diphosphate (R05633, EC 2.7.7.60). Catalysed by 2-C-methyl-D-erythritol 4-phosphate cytidylyltransferase: ispD (BSQ88_00430).
Step 4: 4-(Cytidine 5'-diphospho)-2-C-methyl-D-erythritol <=> 2-Phospho-4-(cytidine 5'-diphospho)-2-C-methyl-D-erythritol. 4-(Cytidine 5'-diphospho)-2-C-methyl-D-erythritol + ATP <=> 2-Phospho-4-(cytidine 5'-diphospho)-2-C-methyl-D-erythritol + ADP (R05634, EC 2.7.1.148). Catalysed by 4-diphosphocytidyl-2-C-methyl-D-erythritol kinase: ispE (BSQ88_10250).
Step 5: 2-Phospho-4-(cytidine 5'-diphospho)-2-C-methyl-D-erythritol <=> 2-C-Methyl-D-erythritol 2,4-cyclodiphosphate. 2-Phospho-4-(cytidine 5'-diphospho)-2-C-methyl-D-erythritol <=> 2-C-Methyl-D-erythritol 2,4-cyclodiphosphate + CMP (R05637, EC 4.6.1.12). Catalysed by 2-C-methyl-D-erythritol 2,4-cyclodiphosphate synthase: BSQ88_08835.
Step 6: 2-C-Methyl-D-erythritol 2,4-cyclodiphosphate <=> 1-Hydroxy-2-methyl-2-butenyl 4-diphosphate. 2-C-Methyl-D-erythritol 2,4-cyclodiphosphate + 2 Reduced ferredoxin <=> 1-Hydroxy-2-methyl-2-butenyl 4-diphosphate + H2O + 2 Oxidized ferredoxin (R08689, EC 1.17.7.1). Catalysed by (E)-4-hydroxy-3-methylbut-2-enyl-diphosphate synthase: BSQ88_01595. Alternatively: 1-Hydroxy-2-methyl-2-butenyl 4-diphosphate + H2O + Oxidized flavodoxin <=> 2-C-Methyl-D-erythritol 2,4-cyclodiphosphate + Reduced flavodoxin (R10859, EC 1.17.7.3). Catalysed by (E)-4-hydroxy-3-methylbut-2-enyl-diphosphate synthase: BSQ88_01595.
Step 7: 1-Hydroxy-2-methyl-2-butenyl 4-diphosphate <=> Isopentenyl diphosphate. 1-Hydroxy-2-methyl-2-butenyl 4-diphosphate + 2 Reduced ferredoxin + 2 H+ <=> Isopentenyl diphosphate + 2 Oxidized ferredoxin + H2O (R05884, EC 1.17.7.4). Catalysed by 4-hydroxy-3-methylbut-2-en-1-yl diphosphate reductase: ispH (BSQ88_09990).
Step 8: Isopentenyl diphosphate <=> Dimethylallyl diphosphate. Reaction R01123. No gene is listed for this step.

Pimeloyl-ACP biosynthesis, BioC-BioH pathway, malonyl-ACP => pimeloyl-ACP (module M00572, partly present)
Step 1: Malonyl-[acyl-carrier protein] <=> Malonyl-[acp] methyl ester. S-Adenosyl-L-methionine + Malonyl-[acyl-carrier protein] <=> S-Adenosyl-L-homocysteine + Malonyl-[acp] methyl ester (R09543, EC 2.1.1.197). Catalysed by malonyl-CoA O-methyltransferase: BSQ88_06870.
Step 2: Malonyl-[acp] methyl ester <=> 3-Ketoglutaryl-[acp] methyl ester. Malonyl-[acp] methyl ester + Malonyl-[acyl-carrier protein] <=> 3-Ketoglutaryl-[acp] methyl ester + CO2 + Acyl-carrier protein (R10115, EC 2.3.1.179). Catalysed by 3-oxoacyl-[acyl-carrier-protein] synthase II: fabF.
Step 3: 3-Ketoglutaryl-[acp] methyl ester <=> 3-Hydroxyglutaryl-[acp] methyl ester. 3-Ketoglutaryl-[acp] methyl ester + NADPH + H+ <=> 3-Hydroxyglutaryl-[acp] methyl ester + NADP+ (R10116, EC 1.1.1.100). Catalysed by 3-oxoacyl-[acyl-carrier protein] reductase: fabG.
Step 4: 3-Hydroxyglutaryl-[acp] methyl ester <=> Enoylglutaryl-[acp] methyl ester. 3-Hydroxyglutaryl-[acp] methyl ester <=> Enoylglutaryl-[acp] methyl ester + H2O (R10117, EC 4.2.1.59). Catalysed by 3-hydroxyacyl-[acyl-carrier-protein] dehydratase: fabZ.
Step 5: Enoylglutaryl-[acp] methyl ester <=> Glutaryl-[acp] methyl ester. Reaction R10118. No gene is listed for this step.
Step 6: Glutaryl-[acp] methyl ester <=> 3-Ketopimeloyl-[acp] methyl ester. Glutaryl-[acp] methyl ester + Malonyl-[acyl-carrier protein] <=> 3-Ketopimeloyl-[acp] methyl ester + CO2 + Acyl-carrier protein (R10119, EC 2.3.1.179). Catalysed by 3-oxoacyl-[acyl-carrier-protein] synthase II: fabF.
Step 7: 3-Ketopimeloyl-[acp] methyl ester <=> 3-Hydroxypimeloyl-[acp] methyl ester. 3-Ketopimeloyl-[acp] methyl ester + NADPH + H+ <=> 3-Hydroxypimeloyl-[acp] methyl ester + NADP+ (R10120, EC 1.1.1.100). Catalysed by 3-oxoacyl-[acyl-carrier protein] reductase: fabG.
Step 8: 3-Hydroxypimeloyl-[acp] methyl ester <=> Enoylpimeloyl-[acp] methyl ester. 3-Hydroxypimeloyl-[acp] methyl ester <=> Enoylpimeloyl-[acp] methyl ester + H2O (R10121, EC 4.2.1.59). Catalysed by 3-hydroxyacyl-[acyl-carrier-protein] dehydratase: fabZ.
Step 9: Enoylpimeloyl-[acp] methyl ester <=> Pimeloyl-[acyl-carrier protein] methyl ester. Reaction R10122. No gene is listed for this step.
Step 10: Pimeloyl-[acyl-carrier protein] methyl ester <=> Pimeloyl-[acyl-carrier protein]. Pimeloyl-[acyl-carrier protein] methyl ester + H2O <=> Pimeloyl-[acyl-carrier protein] + Methanol (R09725, EC 3.1.1.85). Catalysed by pimeloyl-[acyl-carrier protein] methyl ester esterase: BSQ88_06865.

Cobalamin biosynthesis, aerobic, uroporphyrinogen III => precorrin 2 => cobyrinate a,c-diamide (module M00925, partly present)
Step 1: Uroporphyrinogen III <=> Precorrin 2. Reaction R03194 (cobA), as in step 1 of module M00924.
Step 2: Precorrin 2 <=> Precorrin 3A. S-Adenosyl-L-methionine + Precorrin 2 <=> S-Adenosyl-L-homocysteine + Precorrin 3A + H+ (R03948, EC 2.1.1.130). Catalysed by precorrin-2/cobalt-factor-2 C20-methyltransferase: cobI.
Step 3: Precorrin 3A <=> Precorrin 3B. Reaction R05217. No gene is listed for this step.
Step 4: Precorrin 3B <=> Precorrin 4. S-Adenosyl-L-methionine + Precorrin 3B <=> S-Adenosyl-L-homocysteine + Precorrin 4 (R05180, EC 2.1.1.131). Catalysed by precorrin-3B C17-methyltransferase / cobalt-factor III methyltransferase: cobJ.
Step 5: Precorrin 4 <=> Precorrin 5. S-Adenosyl-L-methionine + Precorrin 4 <=> S-Adenosyl-L-homocysteine + Precorrin 5 (R05181, EC 2.1.1.133). Catalysed by precorrin-4/cobalt-precorrin-4 C11-methyltransferase: cobM.
Step 6: Precorrin 5 <=> Precorrin 6X. Reaction R05219. No gene is listed for this step.
Step 7: Precorrin 6X <=> Precorrin 6Y. Precorrin 6Y + NADP+ <=> Precorrin 6X + NADPH + H+ (R05150, EC 1.3.1.54). Catalysed by precorrin-6A/cobalt-precorrin-6A reductase: cobK.
Step 8: Precorrin 6Y <=> Precorrin 8X. Reaction R05149. No gene is listed for this step.
Step 9: Precorrin 8X <=> Hydrogenobyrinate (R05177, EC 5.4.99.61). Catalysed by precorrin-8X/cobalt-precorrin-8 methylmutase: cbiC.
Step 10: Hydrogenobyrinate <=> Hydrogenobyrinate a,c diamide. Hydrogenobyrinate + 2 L-Glutamine + 2 ATP + 2 H2O <=> Hydrogenobyrinate a,c diamide + 2 Orthophosphate + 2 L-Glutamate + 2 ADP (R05224, EC 6.3.5.9). Catalysed by cobyrinic acid a,c-diamide synthase: BSQ88_01130.
Step 11: Hydrogenobyrinate a,c diamide <=> Cob(II)yrinate a,c diamide. Hydrogenobyrinate a,c diamide + Cobalt ion + ATP + H2O <=> Cob(II)yrinate a,c diamide + Orthophosphate + ADP + H+ (R05227, EC 6.6.1.2). Catalysed by cobaltochelatase CobN: cobN (BSQ88_02365).

KDO2-lipid A biosynthesis, Raetz pathway, LpxL-LpxM type (module M00060, partly present)
Step 1: UDP-N-acetyl-alpha-D-glucosamine <=> UDP-3-O-(3-hydroxytetradecanoyl)-N-acetylglucosamine. (3R)-3-Hydroxytetradecanoyl-[acyl-carrier protein] + UDP-N-acetyl-alpha-D-glucosamine <=> Acyl-carrier protein + UDP-3-O-(3-hydroxytetradecanoyl)-N-acetylglucosamine (R04567, EC 2.3.1.129). Catalysed by UDP-N-acetylglucosamine acyltransferase: BSQ88_05850.
Step 2: UDP-3-O-(3-hydroxytetradecanoyl)-N-acetylglucosamine <=> UDP-3-O-(3-hydroxytetradecanoyl)-D-glucosamine. UDP-3-O-(3-hydroxytetradecanoyl)-N-acetylglucosamine + H2O <=> UDP-3-O-(3-hydroxytetradecanoyl)-D-glucosamine + Acetate (R04587, EC 3.5.1.108). Catalysed by UDP-3-O-[3-hydroxymyristoyl] N-acetylglucosamine deacetylase: lpxC (BSQ88_05860).
Step 3: UDP-3-O-(3-hydroxytetradecanoyl)-D-glucosamine <=> UDP-2,3-bis(3-hydroxytetradecanoyl)glucosamine. UDP-3-O-(3-hydroxytetradecanoyl)-D-glucosamine + (3R)-3-Hydroxytetradecanoyl-[acyl-carrier protein] <=> UDP-2,3-bis(3-hydroxytetradecanoyl)glucosamine + Acyl-carrier protein (R04550, EC 2.3.1.191). Catalysed by UDP-3-O-[3-hydroxymyristoyl] glucosamine N-acyltransferase: lpxD (BSQ88_07670).
Step 4: UDP-2,3-bis(3-hydroxytetradecanoyl)glucosamine <=> Lipid X. UDP-2,3-bis(3-hydroxytetradecanoyl)glucosamine + H2O <=> UMP + Lipid X (R04549, EC 3.6.1.54). Catalysed by UDP-2,3-diacylglucosamine hydrolase: BSQ88_05845.
Step 5: UDP-2,3-bis(3-hydroxytetradecanoyl)glucosamine + Lipid X <=> Lipid A disaccharide. UDP-2,3-bis(3-hydroxytetradecanoyl)glucosamine + Lipid X <=> UDP + Lipid A disaccharide (R04606, EC 2.4.1.182). Catalysed by lipid-A-disaccharide synthase: lpxB (BSQ88_05840).
Step 6: Lipid A disaccharide <=> 2,3,2'3'-Tetrakis(3-hydroxytetradecanoyl)-D-glucosaminyl-1,6-beta-D-glucosamine 1,4'-bisphosphate. ATP + Lipid A disaccharide <=> ADP + 2,3,2'3'-Tetrakis(3-hydroxytetradecanoyl)-D-glucosaminyl-1,6-beta-D-glucosamine 1,4'-bisphosphate (R04657, EC 2.7.1.130). Catalysed by tetraacyldisaccharide 4'-kinase: lpxK (BSQ88_02585).
Step 7: 2,3,2'3'-Tetrakis(3-hydroxytetradecanoyl)-D-glucosaminyl-1,6-beta-D-glucosamine 1,4'-bisphosphate <=> 3-Deoxy-D-manno-octulosonyl-lipid IV(A). Reaction R04658. No gene is listed for this step.
Step 8: 3-Deoxy-D-manno-octulosonyl-lipid IV(A) <=> KDO2-lipid IVA. Reaction R05074. No gene is listed for this step.
Step 9: KDO2-lipid IVA <=> Lauroyl-KDO2-lipid IV(A). Dodecanoyl-[acyl-carrier protein] + KDO2-lipid IVA <=> Lauroyl-KDO2-lipid IV(A) + Acyl-carrier protein (R05146, EC 2.3.1.241). Catalysed by Kdo2-lipid IVA lauroyltransferase/acyltransferase: BSQ88_09470.
Step 10: Lauroyl-KDO2-lipid IV(A) <=> KDO2-lipid A. Reaction R05075. No gene is listed for this step.

Thiamine biosynthesis, prokaryotes, AIR (+ DXP/tyrosine) => TMP/TPP (module M00127, partly present)
Step 1: Sulfur-carrier protein <=> Adenylyl-[sulfur-carrier protein]. Sulfur-carrier protein + ATP <=> Adenylyl-[sulfur-carrier protein] + Diphosphate (R07459, EC 2.7.7.73). Catalysed by sulfur carrier protein ThiS adenylyltransferase: thiF (BSQ88_02555).
Step 2: Adenylyl-[sulfur-carrier protein] <=> Thiocarboxy-[sulfur-carrier protein]. Reaction R07461. No gene is listed for this step.
Step 3: New starting compound: L-Tyrosine <=> Iminoglycine. L-Tyrosine + S-Adenosyl-L-methionine + Reduced acceptor <=> Iminoglycine + 4-Cresol + 5'-Deoxyadenosine + L-Methionine + Acceptor (R10246, EC 4.1.99.19). Catalysed by 2-iminoacetate synthase: thiH (BSQ88_02560), hydG (BSQ88_07095).
Step 4: 1-Deoxy-D-xylulose 5-phosphate + Iminoglycine + Thiocarboxy-[sulfur-carrier protein] <=> 2-[(2R,5Z)-2-Carboxy-4-methylthiazol-5(2H)-ylidene]ethyl phosphate. 1-Deoxy-D-xylulose 5-phosphate + Iminoglycine + Thiocarboxy-[sulfur-carrier protein] <=> 2-[(2R,5Z)-2-Carboxy-4-methylthiazol-5(2H)-ylidene]ethyl phosphate + Sulfur-carrier protein + 2 H2O (R10247, EC 2.8.1.10). Catalysed by thiazole synthase: BSQ88_02565.
Step 5: 2-[(2R,5Z)-2-Carboxy-4-methylthiazol-5(2H)-ylidene]ethyl phosphate <=> 2-(2-Carboxy-4-methylthiazol-5-yl)ethyl phosphate. Reaction R09977. No gene is listed for this step.
Step 6: New starting compound: Aminoimidazole ribotide <=> 4-Amino-2-methyl-5-(phosphooxymethyl)pyrimidine. Aminoimidazole ribotide + S-Adenosyl-L-methionine <=> 4-Amino-2-methyl-5-(phosphooxymethyl)pyrimidine + 5'-Deoxyadenosine + L-Methionine + Formate + CO (R03472, EC 4.1.99.17). Catalysed by phosphomethylpyrimidine synthase: thiC (BSQ88_01650).
Step 7: 4-Amino-2-methyl-5-(phosphooxymethyl)pyrimidine <=> 4-Amino-5-hydroxymethyl-2-methylpyrimidine diphosphate. ATP + 4-Amino-2-methyl-5-(phosphooxymethyl)pyrimidine <=> ADP + 4-Amino-5-hydroxymethyl-2-methylpyrimidine diphosphate (R04509, EC 2.7.4.7). Catalysed by hydroxymethylpyrimidine/phosphomethylpyrimidine kinase: thiD (BSQ88_02545).
Step 8: 4-Amino-5-hydroxymethyl-2-methylpyrimidine diphosphate + 2-(2-Carboxy-4-methylthiazol-5-yl)ethyl phosphate <=> Thiamin monophosphate. 4-Amino-5-hydroxymethyl-2-methylpyrimidine diphosphate + 2-(2-Carboxy-4-methylthiazol-5-yl)ethyl phosphate <=> Thiamin monophosphate + Diphosphate + CO2 (R10712, EC 2.5.1.3). Catalysed by thiamine-phosphate pyrophosphorylase: thiE (BSQ88_02550).
Step 9: Thiamin monophosphate <=> Thiamin diphosphate. Reaction R00617. No gene is listed for this step.

De novo pyrimidine biosynthesis, glutamine (+ PRPP) => UMP (module M00051, partly present)
Step 1: L-Glutamine <=> Carbamoyl phosphate. 2 ATP + L-Glutamine + HCO3- + H2O <=> 2 ADP + Orthophosphate + L-Glutamate + Carbamoyl phosphate (R00575, EC 6.3.5.5). Catalysed by carbamoyl-phosphate synthase large subunit: BSQ88_04530; carbamoyl-phosphate synthase small subunit: BSQ88_04535.
Step 2: Carbamoyl phosphate <=> N-Carbamoyl-L-aspartate. Carbamoyl phosphate + L-Aspartate <=> Orthophosphate + N-Carbamoyl-L-aspartate (R01397, EC 2.1.3.2). Catalysed by aspartate carbamoyltransferase catalytic subunit: pyrB (BSQ88_02790).
Step 3: N-Carbamoyl-L-aspartate <=> (S)-Dihydroorotate. (S)-Dihydroorotate + H2O <=> N-Carbamoyl-L-aspartate (R01993, EC 3.5.2.3). Catalysed by dihydroorotase: BSQ88_02810.
Step 4: (S)-Dihydroorotate <=> Orotate. (S)-Dihydroorotate + NAD+ <=> Orotate + H+ + NADH (R01869, EC 1.3.1.14). Catalysed by dihydroorotate dehydrogenase electron transfer subunit: BSQ88_02795; dihydroorotate dehydrogenase (NAD+) catalytic subunit: BSQ88_02800.
Step 5: Orotate + 5-Phospho-alpha-D-ribose 1-diphosphate <=> Orotidine 5'-phosphate. Orotidine 5'-phosphate + Diphosphate <=> Orotate + 5-Phospho-alpha-D-ribose 1-diphosphate (R01870, EC 2.4.2.10). Catalysed by orotate phosphoribosyltransferase: pyrE (BSQ88_02815).
Step 6: Orotidine 5'-phosphate <=> UMP. Orotidine 5'-phosphate <=> UMP + CO2 (R00965, EC 4.1.1.23). Catalysed by orotidine-5'-phosphate decarboxylase: BSQ88_02805.

Heme biosynthesis, plants and bacteria, glutamate => heme (module M00121, partly present)
Step 1: L-Glutamate <=> L-Glutamyl-tRNA(Glu). tRNA(Glu) + L-Glutamate + ATP <=> L-Glutamyl-tRNA(Glu) + Diphosphate + AMP (R05578, EC 6.1.1.17). Catalysed by glutamyl-tRNA synthetase: BSQ88_07290.
Step 2: L-Glutamyl-tRNA(Glu) <=> (S)-4-Amino-5-oxopentanoate. L-Glutamyl-tRNA(Glu) + NADPH + H+ <=> (S)-4-Amino-5-oxopentanoate + tRNA(Glu) + NADP+ (R04109, EC 1.2.1.70). Catalysed by glutamyl-tRNA reductase: hemA (BSQ88_08240).
Step 3: (S)-4-Amino-5-oxopentanoate <=> 5-Aminolevulinate. 5-Aminolevulinate <=> (S)-4-Amino-5-oxopentanoate (R02272, EC 5.4.3.8). Catalysed by glutamate-1-semialdehyde 2,1-aminomutase: hemL (BSQ88_08280).
Step 4: 5-Aminolevulinate <=> Porphobilinogen. 2 5-Aminolevulinate <=> Porphobilinogen + 2 H2O (R00036, EC 4.2.1.24). Catalysed by porphobilinogen synthase: hemB (BSQ88_08275).
Step 5: Porphobilinogen <=> Hydroxymethylbilane. 4 Porphobilinogen + H2O <=> Hydroxymethylbilane + 4 Ammonia (R00084, EC 2.5.1.61). Catalysed by hydroxymethylbilane synthase: hemC (BSQ88_08245).
Step 6: Hydroxymethylbilane <=> Uroporphyrinogen III. Hydroxymethylbilane <=> Uroporphyrinogen III + H2O (R03165, EC 4.2.1.75). Catalysed by uroporphyrinogen III methyltransferase / synthase: cobA.
Step 7: Uroporphyrinogen III <=> Coproporphyrinogen III. Reaction R03197. No gene is listed for this step.
Step 8: Coproporphyrinogen III <=> Protoporphyrinogen IX. Reaction R03220 or R06895. No gene is listed for this step.
Step 9: Protoporphyrinogen IX <=> Protoporphyrin. Reaction R03222 or R09489 or R12605. No gene is listed for this step.
Step 10: Protoporphyrin <=> Heme. Reaction R00310. No gene is listed for this step.

Shikimate pathway, phosphoenolpyruvate + erythrose-4P => chorismate (module M00022, partly present)
Step 1: Phosphoenolpyruvate + D-Erythrose 4-phosphate <=> 2-Dehydro-3-deoxy-D-arabino-heptonate 7-phosphate. Phosphoenolpyruvate + D-Erythrose 4-phosphate + H2O <=> 2-Dehydro-3-deoxy-D-arabino-heptonate 7-phosphate + Orthophosphate (R01826, EC 2.5.1.54). Catalysed by 3-deoxy-7-phosphoheptulonate synthase: aroF (BSQ88_00170).
Step 2: 2-Dehydro-3-deoxy-D-arabino-heptonate 7-phosphate <=> 3-Dehydroquinate. Reaction R03083. No gene is listed for this step.
Step 3: 3-Dehydroquinate <=> 3-Dehydroshikimate. 3-Dehydroquinate <=> 3-Dehydroshikimate + H2O (R03084, EC 4.2.1.10). Catalysed by 3-dehydroquinate dehydratase II: BSQ88_04205.
Step 4: 3-Dehydroshikimate <=> Shikimate. Reaction R02413. No gene is listed for this step.
Step 5: Shikimate <=> Shikimate 3-phosphate. ATP + Shikimate <=> ADP + Shikimate 3-phosphate (R02412, EC 2.7.1.71). Catalysed by shikimate kinase: BSQ88_04730.
Step 6: Shikimate 3-phosphate <=> 5-O-(1-Carboxyvinyl)-3-phosphoshikimate. Phosphoenolpyruvate + Shikimate 3-phosphate <=> Orthophosphate + 5-O-(1-Carboxyvinyl)-3-phosphoshikimate (R03460, EC 2.5.1.19). Catalysed by 3-phosphoshikimate 1-carboxyvinyltransferase: aroA (BSQ88_04225).
Step 7: 5-O-(1-Carboxyvinyl)-3-phosphoshikimate <=> Chorismate. 5-O-(1-Carboxyvinyl)-3-phosphoshikimate <=> Chorismate + Orthophosphate (R01714, EC 4.2.3.5). Catalysed by chorismate synthase: BSQ88_04220.

Guanine ribonucleotide biosynthesis, IMP => GDP,GTP (module M00050, partly present)
Step 1: IMP <=> Xanthosine 5'-phosphate. IMP + NAD+ + H2O <=> Xanthosine 5'-phosphate + NADH + H+ (R01130, EC 1.1.1.205). Catalysed by IMP dehydrogenase: guaB (BSQ88_09745).
Step 2: Xanthosine 5'-phosphate <=> GMP. ATP + Xanthosine 5'-phosphate + Ammonia <=> AMP + Diphosphate + GMP (R01230, EC 6.3.5.2). Catalysed by GMP synthase (glutamine-hydrolysing): BSQ88_06465. Alternatively: ATP + Xanthosine 5'-phosphate + L-Glutamine + H2O <=> AMP + Diphosphate + GMP + L-Glutamate (R01231, EC 6.3.5.2). Catalysed by GMP synthase (glutamine-hydrolysing): BSQ88_06465.
Step 3: GMP <=> GDP. ATP + GMP <=> ADP + GDP (R00332, EC 2.7.4.8). Catalysed by guanylate kinase: BSQ88_00615.
Step 4: GDP <=> GTP. Reaction R00330. No gene is listed for this step.

Deoxyribonucleotide biosynthesis, ADP/GDP/CDP/UDP => dATP/dGTP/dCTP/dUTP (module M00053, partly present)
Step 1: ADP <=> dADP. dADP + Thioredoxin disulfide + H2O <=> Thioredoxin + ADP (R02017, EC 1.17.4.1). Catalysed by ribonucleoside-diphosphate reductase alpha chain: BSQ88_08585; ribonucleoside-diphosphate reductase beta chain: BSQ88_08580.
Step 2: dADP <=> dATP. Reaction R01137. No gene is listed for this step.
Step 3: New starting compound: GDP <=> dGDP. dGDP + Thioredoxin disulfide + H2O <=> GDP + Thioredoxin (R02019, EC 1.17.4.1). Catalysed by ribonucleoside-diphosphate reductase alpha chain: BSQ88_08585; ribonucleoside-diphosphate reductase beta chain: BSQ88_08580.
Step 4: dGDP <=> dGTP. Reaction R01857. No gene is listed for this step.
